2702.455 (emmamglass/bacterialvaginosis_interactions): Alanine, aspartate and glutamate metabolism
Organism: Gardnerella vaginalis
12 reactions and 17 genes.
The model file names no subsystems; reactions are grouped by the subsystem or pathway that their identifiers have in BiGG, VMH, KEGG or MetaCyc, so a group may be only a fragment of its pathway.
Identifiers like gva:HMPREF0424_1140 are KEGG genes, often of other species, which seem to stand in for this genome's matching genes.

1. Glutamate-Ammonia Ligase (rxn19836_c), EC 6.3.1.2
   ATP + NH3 + L-Glutamate → ADP + Phosphate + L-Glutamine + H+  (cytosol)
   Genes: gva:HMPREF0424_1140 or gva:HMPREF0424_1112

2. GLUN (rxn30680_c), EC 3.5.1.2, 3.5.1.38, 6.3.5.4
   H2O + L-Glutamine → NH3 + L-Glutamate  (cytosol)
   Genes: haxi:HAALTHF_04080n or gva:HMPREF0424_0917 or taa:NMY3_02481 or gva:HMPREF0424_0918

3. ALT (rxn38029_c), EC 2.6.1.2
   L-Alanine + 2-Oxoglutarate ⇌ Pyruvate + L-Glutamate  (cytosol)
   Genes: gva:HMPREF0424_1311 or gva:HMPREF0424_0819

4. 2-oxoglutarate-glutamate aminotransferase (rxn30355_c), EC 2.6.1.1
   L-Aspartate + 2-Oxoglutarate ⇌ Oxaloacetate + L-Glutamate  (cytosol)
   Genes: gva:HMPREF0424_1220

5. GOGAT (rxn27889_c), EC 1.4.1.13
   NADP + 2 L-Glutamate ⇌ NADPH + 2-Oxoglutarate + L-Glutamine + H+  (cytosol)
   Genes: dms:E8L03_11935 or evi:Echvi_1243

6. Glutamate Dehydrogenase 2 (rxn27887_c), EC 1.4.1.3, 1.4.1.4
   H2O + NADP + L-Glutamate ⇌ NADPH + NH3 + 2-Oxoglutarate + H+  (cytosol)
   Genes: dms:E8L03_11935 or evi:Echvi_1243

7. AS (rxn38046_c), EC 6.3.5.4
   H2O + ATP + L-Aspartate + L-Glutamine → L-Asparagine + PPi + AMP + L-Glutamate + 2 H+  (cytosol)
   Genes: gva:HMPREF0424_0474

8. Glucosamine--Fructose-6-Phosphate Aminotransferase (Isomerizing) (rxn32371_c), EC 2.6.1.16
   L-Glutamine + D-fructose-6-phosphate ⇌ L-Glutamate + D-Glucosamine phosphate  (cytosol)
   Genes: gva:HMPREF0424_1065

9. ASNN (rxn30618_c), EC 3.5.1.1, 3.5.1.38
   H2O + L-Asparagine → NH3 + L-Aspartate  (cytosol)
   Genes: frc:KX01_641

10. Aspartate Racemase (rxn00348_c), EC 5.1.1.13
   L-Aspartate ⇌ D-Aspartate  (cytosol)
   Genes: gva:HMPREF0424_0465

11. ARGSS (rxn27717_c), EC 6.3.4.5
   Citrulline + ATP + L-Aspartate → PPi + AMP + 2 H+ + L-Argininosuccinate  (cytosol)
   Genes: gvh:HMPREF9231_0963

12. 2-(Nomega-L-arginino)succinate arginine-lyase (fumarate-forming) (rxn27716_c), EC 4.3.2.1
   L-Argininosuccinate ⇌ L-Arginine + Fumarate  (cytosol)
   Genes: gva:HMPREF0424_0675

Genes: gva:HMPREF0424_1140, gva:HMPREF0424_1112, haxi:HAALTHF_04080n, gva:HMPREF0424_0917, taa:NMY3_02481, gva:HMPREF0424_0918, gva:HMPREF0424_1311, gva:HMPREF0424_0819, gva:HMPREF0424_1220, gva:HMPREF0424_0465, dms:E8L03_11935, evi:Echvi_1243, gva:HMPREF0424_0474, gva:HMPREF0424_0675, frc:KX01_641, gvh:HMPREF9231_0963, gva:HMPREF0424_1065